Glycerophospholipid metabolism in Enterobacter lignolyticus SCF1 (part 2 of 2)
Subsystem of EMBL GEMs Enterobacter lignolyticus SCF1, a genome-scale metabolic model of Enterobacter lignolyticus SCF1. It holds 226 reactions and 25 genes.
The model file names no subsystems; reactions are grouped by the subsystem or pathway that their identifiers have in BiGG, VMH, KEGG or MetaCyc, so a group may be only a fragment of its pathway.

119. Lysophospholipase L2 (2-acylglycerophosphotidate, n-C16:0) (LPLIPAL2A160), EC 3.1.1.5
   2-hexadecanoyl-sn-glycerol 3-phosphate + H2O => Glycerol 3-phosphate + 2 H+ + Hexadecanoate (n-C16:0)  (cytosol)
   Genes: WP_013368157.1

120. Lysophospholipase L2 (2-acylglycerophosphotidate, n-C16:1) (LPLIPAL2A161)
   2-hexadec-9-enoyl-sn-glycerol 3-phosphate + H2O => Glycerol 3-phosphate + 2 H+ + Hexadecenoate (n-C16:1)  (cytosol)
   Genes: WP_013368157.1

121. Lysophospholipase L2 (2-acylglycerophosphotidate, n-C18:0) (LPLIPAL2A180), EC 3.1.1.5
   2-octadecanoyl-sn-glycerol 3-phosphate + H2O => Glycerol 3-phosphate + 2 H+ + Octadecanoate (n-C18:0)  (cytosol)
   Genes: WP_013368157.1

122. Lysophospholipase L2 (2-acylglycerophosphotidate, n-C18:1) (LPLIPAL2A181)
   2-octadec-11-enoyl-sn-glycerol 3-phosphate + H2O => Glycerol 3-phosphate + 2 H+ + Octadecenoate (n-C18:1)  (cytosol)
   Genes: WP_013368157.1

123. Lysophospholipase L2 (2-acylglycerophosphoethanolamine, n-C12:0) (LPLIPAL2E120)
   2-Acyl-sn-glycero-3-phosphoethanolamine (n-C12:0) + H2O => Dodecanoate (n-C12:0) + Sn-Glycero-3-phosphoethanolamine + H+  (cytosol)
   Genes: WP_013368157.1

124. Glycerophosphodiester phosphodiesterase (Glycerophosphoethanolamine) (GPDDA2), EC 3.1.4.46
   Sn-Glycero-3-phosphoethanolamine + H2O => Ethanolamine + Glycerol 3-phosphate + H+  (cytosol)
   Genes: WP_013364354.1 or WP_013365485.1

125. Lysophospholipase L2 (2-acylglycerophosphoethanolamine, n-C14:0) (LPLIPAL2E140)
   2-Acyl-sn-glycero-3-phosphoethanolamine (n-C14:0) + H2O => Sn-Glycero-3-phosphoethanolamine + H+ + Tetradecanoate (n-C14:0)  (cytosol)
   Genes: WP_013368157.1

126. Lysophospholipase L2 (2-acylglycerophosphoethanolamine, n-C14:1) (LPLIPAL2E141)
   2-Acyl-sn-glycero-3-phosphoethanolamine (n-C14:1) + H2O => Sn-Glycero-3-phosphoethanolamine + H+ + Tetradecenoate (n-C14:1)  (cytosol)
   Genes: WP_013368157.1

127. Lysophospholipase L2 (2-acylglycerophosphoethanolamine, n-C16:0) (LPLIPAL2E160), EC 3.1.1.5
   2-Acyl-sn-glycero-3-phosphoethanolamine (n-C16:0) + H2O => Sn-Glycero-3-phosphoethanolamine + H+ + Hexadecanoate (n-C16:0)  (cytosol)
   Genes: WP_013368157.1

128. Lysophospholipase L2 (2-acylglycerophosphoethanolamine, n-C16:1) (LPLIPAL2E161)
   2-Acyl-sn-glycero-3-phosphoethanolamine (n-C16:1) + H2O => Sn-Glycero-3-phosphoethanolamine + H+ + Hexadecenoate (n-C16:1)  (cytosol)
   Genes: WP_013368157.1

129. Lysophospholipase L2 (2-acylglycerophosphoethanolamine, n-C18:0) (LPLIPAL2E180), EC 3.1.1.5
   2-Acyl-sn-glycero-3-phosphoethanolamine (n-C18:0) + H2O => Sn-Glycero-3-phosphoethanolamine + H+ + Octadecanoate (n-C18:0)  (cytosol)
   Genes: WP_013368157.1

130. Lysophospholipase L2 (2-acylglycerophosphoethanolamine, n-C18:1) (LPLIPAL2E181)
   2-Acyl-sn-glycero-3-phosphoethanolamine (n-C18:1) + H2O => Sn-Glycero-3-phosphoethanolamine + H+ + Octadecenoate (n-C18:1)  (cytosol)
   Genes: WP_013368157.1

131. Lysophospholipase L2 (2-acylglycerophosphoglycerol, n-C12:0) (LPLIPAL2G120)
   2-Acyl-sn-glycero-3-phosphoglycerol (n-C12:0) + H2O => Dodecanoate (n-C12:0) + Glycerophosphoglycerol + H+  (cytosol)
   Genes: WP_013368157.1

132. Glycerophosphodiester phosphodiesterase (Glycerophosphoglycerol) (GPDDA4), EC 3.1.4.46
   Glycerophosphoglycerol + H2O => Glycerol + Glycerol 3-phosphate + H+  (cytosol)
   Genes: WP_013364354.1 or WP_013365485.1

133. Lysophospholipase L2 (2-acylglycerophosphoglycerol, n-C14:0) (LPLIPAL2G140)
   2-Acyl-sn-glycero-3-phosphoglycerol (n-C14:0) + H2O => Glycerophosphoglycerol + H+ + Tetradecanoate (n-C14:0)  (cytosol)
   Genes: WP_013368157.1

134. Lysophospholipase L2 (2-acylglycerophosphoglycerol, n-C14:1) (LPLIPAL2G141)
   2-Acyl-sn-glycero-3-phosphoglycerol (n-C14:1) + H2O => Glycerophosphoglycerol + H+ + Tetradecenoate (n-C14:1)  (cytosol)
   Genes: WP_013368157.1

135. Lysophospholipase L2 (2-acylglycerophosphoglycerol, n-C16:0) (LPLIPAL2G160)
   2-Acyl-sn-glycero-3-phosphoglycerol (n-C16:0) + H2O => Glycerophosphoglycerol + H+ + Hexadecanoate (n-C16:0)  (cytosol)
   Genes: WP_013368157.1

136. Lysophospholipase L2 (2-acylglycerophosphoglycerol, n-C16:1) (LPLIPAL2G161)
   2-Acyl-sn-glycero-3-phosphoglycerol (n-C16:1) + H2O => Glycerophosphoglycerol + H+ + Hexadecenoate (n-C16:1)  (cytosol)
   Genes: WP_013368157.1

137. Lysophospholipase L2 (2-acylglycerophosphoglycerol, n-C18:0) (LPLIPAL2G180)
   2-Acyl-sn-glycero-3-phosphoglycerol (n-C18:0) + H2O => Glycerophosphoglycerol + H+ + Octadecanoate (n-C18:0)  (cytosol)
   Genes: WP_013368157.1

138. Lysophospholipase L2 (2-acylglycerophosphoglycerol, n-C18:1) (LPLIPAL2G181)
   2-Acyl-sn-glycero-3-phosphoglycerol (n-C18:1) + H2O => Glycerophosphoglycerol + H+ + Octadecenoate (n-C18:1)  (cytosol)
   Genes: WP_013368157.1

139. Phosphatidylglycerol phosphate phosphatase (periplasm, n-C14:0) (PGPP120pp), EC 3.1.3.27
   H2O + Phosphatidylglycerophosphate (didodecanoyl, n-C12:0) => Phosphatidylglycerol (didodecanoyl, n-C12:0) + Phosphate  (periplasm)
   Genes: WP_013366494.1 or WP_071841417.1

140. Cardiolipin synthase (periplasmic, n-C12:0) (CLPNS120pp)
   2 Phosphatidylglycerol (didodecanoyl, n-C12:0) <=> Cardiolipin (tetradodecanoyl, n-C12:0) + Glycerol  (periplasm)
   Genes: WP_013366074.1

141. Cardiolipin hydrolase (periplasm, n-C12:0) (CLPNH120pp)
   Cardiolipin (tetradodecanoyl, n-C12:0) + H2O => H+ + 1,2-didodecanoyl-sn-glycerol 3-phosphate + Phosphatidylglycerol (didodecanoyl, n-C12:0)  (periplasm)

142. Phospholipase A1 (phosphatidate, n-C12:0) (periplasm) (PLIPA1A120pp), EC 3.1.1.32
   H2O + 1,2-didodecanoyl-sn-glycerol 3-phosphate => 2-dodecanoyl-sn-glycerol 3-phosphate + Dodecanoate (n-C12:0)  (periplasm)
   Genes: WP_013368161.1

143. Phospholipase A2 (phosphatidate, n-C12:0) (periplasm) (PLIPA2A120pp), EC 3.1.1.4
   H2O + 1,2-didodecanoyl-sn-glycerol 3-phosphate => 1-dodecanoyl-sn-glycerol 3-phosphate + Dodecanoate (n-C12:0) + H+  (periplasm)
   Genes: WP_013368161.1

144. Lysophospholipase L1 (2-acylglycerophosphotidate, n-C12:0) (periplasm) (LPLIPAL1A120pp), EC 3.1.1.5
   1-dodecanoyl-sn-glycerol 3-phosphate + H2O => Dodecanoate (n-C12:0) + Glycerol 3-phosphate + H+  (periplasm)
   Genes: WP_077264245.1

145. Phospholipase A1 (phosphatidylglycerol, n-C12:0) (periplasm) (PLIPA1G120pp)
   H2O + Phosphatidylglycerol (didodecanoyl, n-C12:0) => 2-Acyl-sn-glycero-3-phosphoglycerol (n-C12:0) + Dodecanoate (n-C12:0) + H+  (periplasm)
   Genes: WP_013368161.1

146. Phospholipase A2 (phosphatidylglycerol, n-C12:0) (periplasm) (PLIPA2G120pp)
   H2O + Phosphatidylglycerol (didodecanoyl, n-C12:0) => 1-Acyl-sn-glycero-3-phosphoglycerol (n-C12:0) + Dodecanoate (n-C12:0) + H+  (periplasm)
   Genes: WP_013368161.1

147. Lysophospholipase L1 (2-acylglycerophosphoglycerol, n-C12:0) (periplasm) (LPLIPAL1G120pp)
   1-Acyl-sn-glycero-3-phosphoglycerol (n-C12:0) + H2O => Dodecanoate (n-C12:0) + Glycerophosphoglycerol + H+  (periplasm)
   Genes: WP_077264245.1

148. Glycerophosphodiester phosphodiesterase (Glycerophosphoglycerol) (GPDDA4pp), EC 3.1.4.46
   Glycerophosphoglycerol + H2O => Glycerol + Glycerol 3-phosphate + H+  (periplasm)
   Genes: WP_013365485.1

149. Cardiolipin synthase (periplasmic, n-C14:0) (CLPNS140pp)
   2 Phosphatidylglycerol (ditetradecanoyl, n-C14:0) <=> Cardiolipin (tetratetradecanoyl, n-C14:0) + Glycerol  (periplasm)
   Genes: WP_013366074.1

150. Cardiolipin hydrolase (periplasm, n-C14:0) (CLPNH140pp)
   Cardiolipin (tetratetradecanoyl, n-C14:0) + H2O => H+ + 1,2-ditetradecanoyl-sn-glycerol 3-phosphate + Phosphatidylglycerol (ditetradecanoyl, n-C14:0)  (periplasm)

151. Phospholipase A1 (phosphatidate, n-C14:0) (periplasm) (PLIPA1A140pp), EC 3.1.1.32
   H2O + 1,2-ditetradecanoyl-sn-glycerol 3-phosphate => 2-tetradecanoyl-sn-glycerol 3-phosphate + Tetradecanoate (n-C14:0)  (periplasm)
   Genes: WP_013368161.1

152. Phospholipase A2 (phosphatidate, n-C14:0) (periplasm) (PLIPA2A140pp), EC 3.1.1.4
   H2O + 1,2-ditetradecanoyl-sn-glycerol 3-phosphate => 1-tetradecanoyl-sn-glycerol 3-phosphate + H+ + Tetradecanoate (n-C14:0)  (periplasm)
   Genes: WP_013368161.1

153. Lysophospholipase L1 (2-acylglycerophosphotidate, n-C14:0) (periplasm) (LPLIPAL1A140pp), EC 3.1.1.5
   1-tetradecanoyl-sn-glycerol 3-phosphate + H2O => Glycerol 3-phosphate + H+ + Tetradecanoate (n-C14:0)  (periplasm)
   Genes: WP_077264245.1

154. Phospholipase A1 (phosphatidylglycerol, n-C14:0) (periplasm) (PLIPA1G140pp)
   H2O + Phosphatidylglycerol (ditetradecanoyl, n-C14:0) => 2-Acyl-sn-glycero-3-phosphoglycerol (n-C14:0) + H+ + Tetradecanoate (n-C14:0)  (periplasm)
   Genes: WP_013368161.1

155. Phospholipase A2 (phosphatidylglycerol, n-C14:0) (periplasm) (PLIPA2G140pp)
   H2O + Phosphatidylglycerol (ditetradecanoyl, n-C14:0) => 1-Acyl-sn-glycero-3-phosphoglycerol (n-C14:0) + H+ + Tetradecanoate (n-C14:0)  (periplasm)
   Genes: WP_013368161.1

156. Lysophospholipase L1 (2-acylglycerophosphoglycerol, n-C14:0) (periplasm) (LPLIPAL1G140pp)
   1-Acyl-sn-glycero-3-phosphoglycerol (n-C14:0) + H2O => Glycerophosphoglycerol + H+ + Tetradecanoate (n-C14:0)  (periplasm)
   Genes: WP_077264245.1

157. Cardiolipin synthase (periplasmic, n-C14:1) (CLPNS141pp)
   2 Phosphatidylglycerol (ditetradec-7-enoyl, n-C14:1) <=> Cardiolipin (tetratetradec-7-enoyl, n-C14:1) + Glycerol  (periplasm)
   Genes: WP_013366074.1

158. Cardiolipin hydrolase (periplasm, n-C14:1) (CLPNH141pp)
   Cardiolipin (tetratetradec-7-enoyl, n-C14:1) + H2O => H+ + 1,2-ditetradec-7-enoyl-sn-glycerol 3-phosphate + Phosphatidylglycerol (ditetradec-7-enoyl, n-C14:1)  (periplasm)

159. Phospholipase A1 (phosphatidate, n-C14:1) (periplasm) (PLIPA1A141pp), EC 3.1.1.32
   H2O + 1,2-ditetradec-7-enoyl-sn-glycerol 3-phosphate => 2-tetradec-7-enoyl-sn-glycerol 3-phosphate + Tetradecenoate (n-C14:1)  (periplasm)
   Genes: WP_013368161.1

160. Phospholipase A2 (phosphatidate, n-C14:1) (periplasm) (PLIPA2A141pp), EC 3.1.1.4
   H2O + 1,2-ditetradec-7-enoyl-sn-glycerol 3-phosphate => 1-tetradec-7-enoyl-sn-glycerol 3-phosphate + H+ + Tetradecenoate (n-C14:1)  (periplasm)
   Genes: WP_013368161.1

161. Lysophospholipase L1 (2-acylglycerophosphotidate, n-C14:1) (periplasm) (LPLIPAL1A141pp), EC 3.1.1.5
   1-tetradec-7-enoyl-sn-glycerol 3-phosphate + H2O => Glycerol 3-phosphate + H+ + Tetradecenoate (n-C14:1)  (periplasm)
   Genes: WP_077264245.1

162. Phospholipase A1 (phosphatidylglycerol, n-C14:1) (periplasm) (PLIPA1G141pp)
   H2O + Phosphatidylglycerol (ditetradec-7-enoyl, n-C14:1) => 2-Acyl-sn-glycero-3-phosphoglycerol (n-C14:1) + H+ + Tetradecenoate (n-C14:1)  (periplasm)
   Genes: WP_013368161.1

163. Phospholipase A2 (phosphatidylglycerol, n-C14:1) (periplasm) (PLIPA2G141pp)
   H2O + Phosphatidylglycerol (ditetradec-7-enoyl, n-C14:1) => 1-Acyl-sn-glycero-3-phosphoglycerol (n-C14:1) + H+ + Tetradecenoate (n-C14:1)  (periplasm)
   Genes: WP_013368161.1

164. Lysophospholipase L1 (2-acylglycerophosphoglycerol, n-C14:1) (periplasm) (LPLIPAL1G141pp)
   1-Acyl-sn-glycero-3-phosphoglycerol (n-C14:1) + H2O => Glycerophosphoglycerol + H+ + Tetradecenoate (n-C14:1)  (periplasm)
   Genes: WP_077264245.1

165. Cardiolipin synthase (periplasmic, n-C16:0) (CLPNS160pp)
   2 Phosphatidylglycerol (dihexadecanoyl, n-C16:0) <=> Cardiolipin (tetrahexadecanoyl, n-C16:0) + Glycerol  (periplasm)
   Genes: WP_013366074.1

166. Cardiolipin hydrolase (periplasm, n-C16:0) (CLPNH160pp)
   Cardiolipin (tetrahexadecanoyl, n-C16:0) + H2O => H+ + 1,2-dihexadecanoyl-sn-glycerol 3-phosphate + Phosphatidylglycerol (dihexadecanoyl, n-C16:0)  (periplasm)

167. Phospholipase A1 (phosphatidate, n-C16:0) (periplasm) (PLIPA1A160pp), EC 3.1.1.32
   H2O + 1,2-dihexadecanoyl-sn-glycerol 3-phosphate => 2-hexadecanoyl-sn-glycerol 3-phosphate + Hexadecanoate (n-C16:0)  (periplasm)
   Genes: WP_013368161.1

168. Phospholipase A2 (phosphatidate, n-C16:0) (periplasm) (PLIPA2A160pp), EC 3.1.1.4
   H2O + 1,2-dihexadecanoyl-sn-glycerol 3-phosphate => 1-hexadecanoyl-sn-glycerol 3-phosphate + H+ + Hexadecanoate (n-C16:0)  (periplasm)
   Genes: WP_013368161.1

169. Lysophospholipase L1 (2-acylglycerophosphotidate, n-C16:0) (periplasm) (LPLIPAL1A160pp), EC 3.1.1.5
   1-hexadecanoyl-sn-glycerol 3-phosphate + H2O => Glycerol 3-phosphate + H+ + Hexadecanoate (n-C16:0)  (periplasm)
   Genes: WP_077264245.1

170. Phospholipase A1 (phosphatidylglycerol, n-C16:0) (periplasm) (PLIPA1G160pp)
   H2O + Phosphatidylglycerol (dihexadecanoyl, n-C16:0) => 2-Acyl-sn-glycero-3-phosphoglycerol (n-C16:0) + H+ + Hexadecanoate (n-C16:0)  (periplasm)
   Genes: WP_013368161.1

171. Phospholipase A2 (phosphatidylglycerol, n-C16:0) (periplasm) (PLIPA2G160pp)
   H2O + Phosphatidylglycerol (dihexadecanoyl, n-C16:0) => 1-Acyl-sn-glycero-3-phosphoglycerol (n-C16:0) + H+ + Hexadecanoate (n-C16:0)  (periplasm)
   Genes: WP_013368161.1

172. Lysophospholipase L1 (2-acylglycerophosphoglycerol, n-C16:0) (periplasm) (LPLIPAL1G160pp)
   1-Acyl-sn-glycero-3-phosphoglycerol (n-C16:0) + H2O => Glycerophosphoglycerol + H+ + Hexadecanoate (n-C16:0)  (periplasm)
   Genes: WP_077264245.1

173. Cardiolipin synthase (periplasmic, n-C16:1) (CLPNS161pp)
   2 Phosphatidylglycerol (dihexadec-9-enoyl, n-C16:1) <=> Cardiolipin (tetrahexadec-9-enoyl, n-C16:1) + Glycerol  (periplasm)
   Genes: WP_013366074.1

174. Cardiolipin hydrolase (periplasm, n-C16:1) (CLPNH161pp)
   Cardiolipin (tetrahexadec-9-enoyl, n-C16:1) + H2O => H+ + 1,2-dihexadec-9-enoyl-sn-glycerol 3-phosphate + Phosphatidylglycerol (dihexadec-9-enoyl, n-C16:1)  (periplasm)

175. Phosphatidate phosphatase (periplasmic, n-C16:1) (PAPA161pp)
   H2O + 1,2-dihexadec-9-enoyl-sn-glycerol 3-phosphate => 1,2-Diacyl-sn-glycerol (dihexadec-9-enoyl, n-C16:1) + Phosphate  (periplasm)
   Genes: WP_013366494.1

176. Phospholipase A1 (phosphatidate, n-C16:1) (periplasm) (PLIPA1A161pp)
   H2O + 1,2-dihexadec-9-enoyl-sn-glycerol 3-phosphate => 2-hexadec-9-enoyl-sn-glycerol 3-phosphate + Hexadecenoate (n-C16:1)  (periplasm)
   Genes: WP_013368161.1

177. Phospholipase A2 (phosphatidate, n-C16:1) (periplasm) (PLIPA2A161pp)
   H2O + 1,2-dihexadec-9-enoyl-sn-glycerol 3-phosphate => 1-hexadec-9-enoyl-sn-glycerol 3-phosphate + H+ + Hexadecenoate (n-C16:1)  (periplasm)
   Genes: WP_013368161.1

178. Lysophospholipase L1 (2-acylglycerophosphotidate, n-C16:1) (periplasm) (LPLIPAL1A161pp)
   1-hexadec-9-enoyl-sn-glycerol 3-phosphate + H2O => Glycerol 3-phosphate + H+ + Hexadecenoate (n-C16:1)  (periplasm)
   Genes: WP_077264245.1

179. Phospholipase A1 (phosphatidylglycerol, n-C16:1) (periplasm) (PLIPA1G161pp)
   H2O + Phosphatidylglycerol (dihexadec-9-enoyl, n-C16:1) => 2-Acyl-sn-glycero-3-phosphoglycerol (n-C16:1) + H+ + Hexadecenoate (n-C16:1)  (periplasm)
   Genes: WP_013368161.1

180. Phospholipase A2 (phosphatidylglycerol, n-C16:1) (periplasm) (PLIPA2G161pp)
   H2O + Phosphatidylglycerol (dihexadec-9-enoyl, n-C16:1) => 1-Acyl-sn-glycero-3-phosphoglycerol (n-C16:1) + H+ + Hexadecenoate (n-C16:1)  (periplasm)
   Genes: WP_013368161.1

181. Lysophospholipase L1 (2-acylglycerophosphoglycerol, n-C16:1) (periplasm) (LPLIPAL1G161pp)
   1-Acyl-sn-glycero-3-phosphoglycerol (n-C16:1) + H2O => Glycerophosphoglycerol + H+ + Hexadecenoate (n-C16:1)  (periplasm)
   Genes: WP_077264245.1

182. Cardiolipin synthase (periplasmic, n-C18:0) (CLPNS180pp)
   2 Phosphatidylglycerol (dioctadecanoyl, n-C18:0) <=> Cardiolipin (tetraoctadecanoyl, n-C18:0) + Glycerol  (periplasm)
   Genes: WP_013366074.1

183. Cardiolipin hydrolase (periplasm, n-C18:0) (CLPNH180pp)
   Cardiolipin (tetraoctadecanoyl, n-C18:0) + H2O => H+ + 1,2-dioctadecanoyl-sn-glycerol 3-phosphate + Phosphatidylglycerol (dioctadecanoyl, n-C18:0)  (periplasm)

184. Phospholipase A1 (phosphatidate, n-C18:0) (periplasm) (PLIPA1A180pp), EC 3.1.1.32
   H2O + 1,2-dioctadecanoyl-sn-glycerol 3-phosphate => 2-octadecanoyl-sn-glycerol 3-phosphate + Octadecanoate (n-C18:0)  (periplasm)
   Genes: WP_013368161.1

185. Phospholipase A2 (phosphatidate, n-C18:0) (periplasm) (PLIPA2A180pp), EC 3.1.1.4
   H2O + 1,2-dioctadecanoyl-sn-glycerol 3-phosphate => 1-octadecanoyl-sn-glycerol 3-phosphate + H+ + Octadecanoate (n-C18:0)  (periplasm)
   Genes: WP_013368161.1

186. Lysophospholipase L1 (2-acylglycerophosphotidate, n-C18:0) (periplasm) (LPLIPAL1A180pp), EC 3.1.1.5
   1-octadecanoyl-sn-glycerol 3-phosphate + H2O => Glycerol 3-phosphate + H+ + Octadecanoate (n-C18:0)  (periplasm)
   Genes: WP_077264245.1

187. Phospholipase A1 (phosphatidylglycerol, n-C18:0) (periplasm) (PLIPA1G180pp)
   H2O + Phosphatidylglycerol (dioctadecanoyl, n-C18:0) => 2-Acyl-sn-glycero-3-phosphoglycerol (n-C18:0) + H+ + Octadecanoate (n-C18:0)  (periplasm)
   Genes: WP_013368161.1

188. Phospholipase A2 (phosphatidylglycerol, n-C18:0) (periplasm) (PLIPA2G180pp)
   H2O + Phosphatidylglycerol (dioctadecanoyl, n-C18:0) => 1-Acyl-sn-glycero-3-phosphoglycerol (n-C18:0) + H+ + Octadecanoate (n-C18:0)  (periplasm)
   Genes: WP_013368161.1

189. Lysophospholipase L1 (2-acylglycerophosphoglycerol, n-C18:0) (periplasm) (LPLIPAL1G180pp)
   1-Acyl-sn-glycero-3-phosphoglycerol (n-C18:0) + H2O => Glycerophosphoglycerol + H+ + Octadecanoate (n-C18:0)  (periplasm)
   Genes: WP_077264245.1

190. Cardiolipin synthase (periplasmic, n-C18:1) (CLPNS181pp)
   2 Phosphatidylglycerol (dioctadec-11-enoyl, n-C18:1) <=> Cardiolipin (tetraoctadec-11-enoyl, n-C18:1) + Glycerol  (periplasm)
   Genes: WP_013366074.1

191. Cardiolipin hydrolase (periplasm, n-C18:1) (CLPNH181pp)
   Cardiolipin (tetraoctadec-11-enoyl, n-C18:1) + H2O => H+ + 1,2-dioctadec-11-enoyl-sn-glycerol 3-phosphate + Phosphatidylglycerol (dioctadec-11-enoyl, n-C18:1)  (periplasm)

192. Phosphatidate phosphatase (periplasmic, n-C18:1) (PAPA181pp)
   H2O + 1,2-dioctadec-11-enoyl-sn-glycerol 3-phosphate => 1,2-Diacyl-sn-glycerol (dioctadec-11-enoyl, n-C18:1) + Phosphate  (periplasm)
   Genes: WP_013366494.1

193. Phospholipase A1 (phosphatidate, n-C18:1) (periplasm) (PLIPA1A181pp)
   H2O + 1,2-dioctadec-11-enoyl-sn-glycerol 3-phosphate => 2-octadec-11-enoyl-sn-glycerol 3-phosphate + Octadecenoate (n-C18:1)  (periplasm)
   Genes: WP_013368161.1

194. Phospholipase A2 (phosphatidate, n-C18:1) (periplasm) (PLIPA2A181pp)
   H2O + 1,2-dioctadec-11-enoyl-sn-glycerol 3-phosphate => 1-octadec-11-enoyl-sn-glycerol 3-phosphate + H+ + Octadecenoate (n-C18:1)  (periplasm)
   Genes: WP_013368161.1

195. Lysophospholipase L1 (2-acylglycerophosphotidate, n-C18:1) (periplasm) (LPLIPAL1A181pp)
   1-octadec-11-enoyl-sn-glycerol 3-phosphate + H2O => Glycerol 3-phosphate + H+ + Octadecenoate (n-C18:1)  (periplasm)
   Genes: WP_077264245.1

196. Phospholipase A1 (phosphatidylglycerol, n-C18:1) (periplasm) (PLIPA1G181pp)
   H2O + Phosphatidylglycerol (dioctadec-11-enoyl, n-C18:1) => 2-Acyl-sn-glycero-3-phosphoglycerol (n-C18:1) + H+ + Octadecenoate (n-C18:1)  (periplasm)
   Genes: WP_013368161.1

197. Phospholipase A2 (phosphatidylglycerol, n-C18:1) (periplasm) (PLIPA2G181pp)
   H2O + Phosphatidylglycerol (dioctadec-11-enoyl, n-C18:1) => 1-Acyl-sn-glycero-3-phosphoglycerol (n-C18:1) + H+ + Octadecenoate (n-C18:1)  (periplasm)
   Genes: WP_013368161.1

198. Lysophospholipase L1 (2-acylglycerophosphoglycerol, n-C18:1) (periplasm) (LPLIPAL1G181pp)
   1-Acyl-sn-glycero-3-phosphoglycerol (n-C18:1) + H2O => Glycerophosphoglycerol + H+ + Octadecenoate (n-C18:1)  (periplasm)
   Genes: WP_077264245.1

199. Phosphatidylglycerol phosphate phosphatase (periplasm, n-C14:0) (PGPP140pp)
   H2O + Phosphatidylglycerophosphate (ditetradecanoyl, n-C14:0) => Phosphatidylglycerol (ditetradecanoyl, n-C14:0) + Phosphate  (periplasm)
   Genes: WP_013366494.1 or WP_071841417.1

200. Phosphatidylglycerol phosphate phosphatase (periplasm, n-C14:1) (PGPP141pp)
   H2O + Phosphatidylglycerophosphate (ditetradec-7-enoyl, n-C14:1) => Phosphatidylglycerol (ditetradec-7-enoyl, n-C14:1) + Phosphate  (periplasm)
   Genes: WP_013366494.1 or WP_071841417.1

201. Phosphatidylglycerol phosphate phosphatase (periplasm, n-C16:0) (PGPP160pp), EC 3.1.3.27
   H2O + Phosphatidylglycerophosphate (dihexadecanoyl, n-C16:0) => Phosphatidylglycerol (dihexadecanoyl, n-C16:0) + Phosphate  (periplasm)
   Genes: WP_013366494.1 or WP_071841417.1

202. Phosphatidylglycerol phosphate phosphatase (periplasm, n-C16:1) (PGPP161pp), EC 3.1.3.27
   H2O + Phosphatidylglycerophosphate (dihexadec-9-enoyl, n-C16:1) => Phosphatidylglycerol (dihexadec-9-enoyl, n-C16:1) + Phosphate  (periplasm)
   Genes: WP_013366494.1 or WP_071841417.1

203. Phosphatidylglycerol phosphate phosphatase (periplasm, n-C18:0) (PGPP180pp), EC 3.1.3.27
   H2O + Phosphatidylglycerophosphate (dioctadecanoyl, n-C18:0) => Phosphatidylglycerol (dioctadecanoyl, n-C18:0) + Phosphate  (periplasm)
   Genes: WP_013366494.1 or WP_071841417.1

204. Phosphatidylglycerol phosphate phosphatase (periplasm, n-C18:1) (PGPP181pp), EC 3.1.3.27
   H2O + Phosphatidylglycerophosphate (dioctadec-11-enoyl, n-C18:1) => Phosphatidylglycerol (dioctadec-11-enoyl, n-C18:1) + Phosphate  (periplasm)
   Genes: WP_013366494.1 or WP_071841417.1

205. Phospholipase A1 (phosphatidylethanolamine, n-C12:0) (periplasm) (PLIPA1E120pp)
   H2O + Phosphatidylethanolamine (didodecanoyl, n-C12:0) => 2-Acyl-sn-glycero-3-phosphoethanolamine (n-C12:0) + Dodecanoate (n-C12:0) + H+  (periplasm)
   Genes: WP_013368161.1

206. Phospholipase A1 (phosphatidylethanolamine, n-C14:0) (periplasm) (PLIPA1E140pp)
   H2O + Phosphatidylethanolamine (ditetradecanoyl, n-C14:0) => 2-Acyl-sn-glycero-3-phosphoethanolamine (n-C14:0) + H+ + Tetradecanoate (n-C14:0)  (periplasm)
   Genes: WP_013368161.1

207. Phospholipase A1 (phosphatidylethanolamine, n-C14:1) (periplasm) (PLIPA1E141pp)
   H2O + Phosphatidylethanolamine (ditetradec-7-enoyl, n-C14:1) => 2-Acyl-sn-glycero-3-phosphoethanolamine (n-C14:1) + H+ + Tetradecenoate (n-C14:1)  (periplasm)
   Genes: WP_013368161.1

208. Phospholipase A1 (phosphatidylethanolamine, n-C16:0) (periplasm) (PLIPA1E160pp), EC 3.1.1.32
   H2O + Phosphatidylethanolamine (dihexadecanoyl, n-C16:0) => 2-Acyl-sn-glycero-3-phosphoethanolamine (n-C16:0) + H+ + Hexadecanoate (n-C16:0)  (periplasm)
   Genes: WP_013368161.1

209. Phospholipase A1 (phosphatidylethanolamine, n-C16:1) (periplasm) (PLIPA1E161pp)
   H2O + Phosphatidylethanolamine (dihexadec-9enoyl, n-C16:1) => 2-Acyl-sn-glycero-3-phosphoethanolamine (n-C16:1) + H+ + Hexadecenoate (n-C16:1)  (periplasm)
   Genes: WP_013368161.1

210. Phospholipase A1 (phosphatidylethanolamine, n-C18:0) (periplasm) (PLIPA1E180pp), EC 3.1.1.32
   H2O + Phosphatidylethanolamine (dioctadecanoyl, n-C18:0) => 2-Acyl-sn-glycero-3-phosphoethanolamine (n-C18:0) + H+ + Octadecanoate (n-C18:0)  (periplasm)
   Genes: WP_013368161.1

211. Phospholipase A1 (phosphatidylethanolamine, n-C18:1) (periplasm) (PLIPA1E181pp)
   H2O + Phosphatidylethanolamine (dioctadec-11-enoyl, n-C18:1) => 2-Acyl-sn-glycero-3-phosphoethanolamine (n-C18:1) + H+ + Octadecenoate (n-C18:1)  (periplasm)
   Genes: WP_013368161.1

212. Phospholipase A2 (phosphatidylethanolamine, n-C12:0) (periplasm) (PLIPA2E120pp)
   H2O + Phosphatidylethanolamine (didodecanoyl, n-C12:0) => 1-Acyl-sn-glycero-3-phosphoethanolamine (n-C12:0) + Dodecanoate (n-C12:0) + H+  (periplasm)
   Genes: WP_013368161.1

213. Lysophospholipase L1 (2-acylglycerophosphoethanolamine, n-C12:0) (periplasm) (LPLIPAL1E120pp)
   1-Acyl-sn-glycero-3-phosphoethanolamine (n-C12:0) + H2O => Dodecanoate (n-C12:0) + Sn-Glycero-3-phosphoethanolamine + H+  (periplasm)
   Genes: WP_077264245.1

214. Glycerophosphodiester phosphodiesterase (Glycerophosphoethanolamine) (GPDDA2pp), EC 3.1.4.46
   Sn-Glycero-3-phosphoethanolamine + H2O => Ethanolamine + Glycerol 3-phosphate + H+  (periplasm)
   Genes: WP_013365485.1

215. Phospholipase A2 (phosphatidylethanolamine, n-C14:0) (periplasm) (PLIPA2E140pp)
   H2O + Phosphatidylethanolamine (ditetradecanoyl, n-C14:0) => 1-Acyl-sn-glycero-3-phosphoethanolamine (n-C14:0) + H+ + Tetradecanoate (n-C14:0)  (periplasm)
   Genes: WP_013368161.1

216. Lysophospholipase L1 (2-acylglycerophosphoethanolamine, n-C14:0) (periplasm) (LPLIPAL1E140pp)
   1-Acyl-sn-glycero-3-phosphoethanolamine (n-C14:0) + H2O => Sn-Glycero-3-phosphoethanolamine + H+ + Tetradecanoate (n-C14:0)  (periplasm)
   Genes: WP_077264245.1

217. Phospholipase A2 (phosphatidylethanolamine, n-C14:1) (periplasm) (PLIPA2E141pp)
   H2O + Phosphatidylethanolamine (ditetradec-7-enoyl, n-C14:1) => 1-Acyl-sn-glycero-3-phosphoethanolamine (n-C14:1) + H+ + Tetradecenoate (n-C14:1)  (periplasm)
   Genes: WP_013368161.1

218. Lysophospholipase L1 (2-acylglycerophosphoethanolamine, n-C14:1) (periplasm) (LPLIPAL1E141pp)
   1-Acyl-sn-glycero-3-phosphoethanolamine (n-C14:1) + H2O => Sn-Glycero-3-phosphoethanolamine + H+ + Tetradecenoate (n-C14:1)  (periplasm)
   Genes: WP_077264245.1

219. Phospholipase A2 (phosphatidylethanolamine, n-C16:0) (periplasm) (PLIPA2E160pp)
   H2O + Phosphatidylethanolamine (dihexadecanoyl, n-C16:0) => 1-Acyl-sn-glycero-3-phosphoethanolamine (n-C16:0) + H+ + Hexadecanoate (n-C16:0)  (periplasm)
   Genes: WP_013368161.1

220. Lysophospholipase L1 (2-acylglycerophosphoethanolamine, n-C16:0) (periplasm) (LPLIPAL1E160pp)
   1-Acyl-sn-glycero-3-phosphoethanolamine (n-C16:0) + H2O => Sn-Glycero-3-phosphoethanolamine + H+ + Hexadecanoate (n-C16:0)  (periplasm)
   Genes: WP_077264245.1

221. Phospholipase A2 (phosphatidylethanolamine, n-C16:1) (periplasm) (PLIPA2E161pp)
   H2O + Phosphatidylethanolamine (dihexadec-9enoyl, n-C16:1) => 1-Acyl-sn-glycero-3-phosphoethanolamine (n-C16:1) + H+ + Hexadecenoate (n-C16:1)  (periplasm)
   Genes: WP_013368161.1

222. Lysophospholipase L1 (2-acylglycerophosphoethanolamine, n-C16:1) (periplasm) (LPLIPAL1E161pp)
   1-Acyl-sn-glycero-3-phosphoethanolamine (n-C16:1) + H2O => Sn-Glycero-3-phosphoethanolamine + H+ + Hexadecenoate (n-C16:1)  (periplasm)
   Genes: WP_077264245.1

223. Phospholipase A2 (phosphatidylethanolamine, n-C18:0) (periplasm) (PLIPA2E180pp)
   H2O + Phosphatidylethanolamine (dioctadecanoyl, n-C18:0) => 1-Acyl-sn-glycero-3-phosphoethanolamine (n-C18:0) + H+ + Octadecanoate (n-C18:0)  (periplasm)
   Genes: WP_013368161.1

224. Lysophospholipase L1 (2-acylglycerophosphoethanolamine, n-C18:0) (periplasm) (LPLIPAL1E180pp)
   1-Acyl-sn-glycero-3-phosphoethanolamine (n-C18:0) + H2O => Sn-Glycero-3-phosphoethanolamine + H+ + Octadecanoate (n-C18:0)  (periplasm)
   Genes: WP_077264245.1

225. Phospholipase A2 (phosphatidylethanolamine, n-C18:1) (periplasm) (PLIPA2E181pp)
   H2O + Phosphatidylethanolamine (dioctadec-11-enoyl, n-C18:1) => 1-Acyl-sn-glycero-3-phosphoethanolamine (n-C18:1) + H+ + Octadecenoate (n-C18:1)  (periplasm)
   Genes: WP_013368161.1

226. Lysophospholipase L1 (2-acylglycerophosphoethanolamine, n-C18:1) (periplasm) (LPLIPAL1E181pp)
   1-Acyl-sn-glycero-3-phosphoethanolamine (n-C18:1) + H2O => Sn-Glycero-3-phosphoethanolamine + H+ + Octadecenoate (n-C18:1)  (periplasm)
   Genes: WP_077264245.1